Alanine and aspartate metabolism in Homo sapiens
Subsystem of Puniya2021 - Naive CD4+ T cell metabolic model (tkn-tub/bioelectrodynamics), a genome-scale metabolic model of Homo sapiens. It holds 6 reactions and 5 genes.

reaction | equation | compartment | EC | gene rule | PMID
Alanine Racemase | L-Alanine <-> D-Alanine | cytoplasm | 5.1.1.1 | PLPBP | -
Argininosuccinate Lyase | L-Arginosuccinic Acid <-> L-Arginine + Fumarate | cytoplasm | 4.3.2.1 | ASL | -
Asparagine Synthase (Glutamine-Hydrolysing) | L-Aspartate + ATP + L-Glutamine + H2O -> AMP + L-Asparagine + L-Glutamate + H+ + Diphosphate | cytoplasm | 6.3.5.4 | ASNS | -
Aspartate Transaminase | 2-Oxoglutarate + L-Aspartate <-> L-Glutamate + Oxaloacetate | cytoplasm | 2.6.1.1 | GOT1 | -
Aspartate N-Acetyltransferase, Mitochondrial | Acetyl Coenzyme A + L-Aspartate -> N-Acetyl-L-Aspartate + CoA + H+ | mitochondrion | 2.3.1.17 | - | 11279290
Aspartate Transaminase | 2-Oxoglutarate + L-Aspartate <-> L-Glutamate + Oxaloacetate | mitochondrion | 2.6.1.1 | GOT2 | 6930651

Genes: PLPBP, ASL, ASNS, GOT1, GOT2